Arginine and proline metabolism in an organism or community that the file does not name
Subsystem of BIN_15_SEED_model (celawson87/reverseEcology), a genome-scale metabolic model of an organism or community that the file does not name. It holds 10 reactions and 10 genes.
The model file names no subsystems; reactions are grouped by the subsystem or pathway that their identifiers have in BiGG, VMH, KEGG or MetaCyc, so a group may be only a fragment of its pathway.

1. L-Proline:NAD+ 5-oxidoreductase, EC 1.5.1.2
   L-Proline + NAD <-> H+ + NADH + 1-Pyrroline-5-carboxylate  (cytosol_0)
   Genes: kb|g.261670.CDS.807

2. L-Proline:NADP+ 5-oxidoreductase, EC 1.5.1.2
   NADP + L-Proline <-> H+ + 1-Pyrroline-5-carboxylate + NADPH  (cytosol_0)
   Genes: kb|g.261670.CDS.807

3. N2-Acetyl-L-ornithine:2-oxoglutarate aminotransferase, EC 2.6.1.11
   2-Oxoglutarate + N-Acetylornithine <-> 2-Acetamido-5-oxopentanoate + L-Glutamate  (cytosol_0)
   Genes: kb|g.261670.CDS.1419 or kb|g.261670.CDS.1418

4. N-Carbamoylputrescine amidohydrolase, EC 3.5.1.53
   2 H+ + H2O + N-Carbamoylputrescine -> Putrescine + NH3 + CO2  (cytosol_0)
   Genes: kb|g.261670.CDS.194 or kb|g.261670.CDS.765

5. 4-Aminobutyraldehyde:NAD+ oxidoreductase, EC 1.2.1.3
   4-Aminobutanal + NADP + H2O -> 2 H+ + GABA + NADPH  (cytosol_0)
   Genes: kb|g.261670.CDS.1133

6. 4-aminobutanal:NAD+ 1-oxidoreductase, EC 1.2.1.3
   4-Aminobutanal + H2O + NAD -> 2 H+ + NADH + GABA  (cytosol_0)
   Genes: kb|g.261670.CDS.1133

7. Carbamoyl-phosphate:L-ornithine carbamoyltransferase, EC 2.1.3.3
   Ornithine + Carbamoylphosphate -> 2 H+ + Phosphate + Citrulline  (cytosol_0)
   Genes: kb|g.261670.CDS.1420

8. ATP:N-acetyl-L-glutamate 5-phosphotransferase, EC 2.7.2.8
   H+ + ATP + N-Acetyl-L-glutamate <-> n-acetylglutamyl-phosphate + ADP  (cytosol_0)
   Genes: kb|g.261670.CDS.1416 or kb|g.261670.CDS.1415

9. N-Acetyl-L-glutamate-5-semialdehyde:NADP+ 5-oxidoreductase, EC 1.2.1.38
   n-acetylglutamyl-phosphate + NADPH -> NADP + 2-Acetamido-5-oxopentanoate + Phosphate  (cytosol_0)
   Genes: kb|g.261670.CDS.1414

10. L-glutamate 5-semialdehyde dehydratase (spontaneous)
   L-Glutamate5-semialdehyde -> H+ + H2O + 1-Pyrroline-5-carboxylate  (cytosol_0)
   Genes: unknown gene

Genes: kb|g.261670.CDS.807, kb|g.261670.CDS.1419, kb|g.261670.CDS.1418, kb|g.261670.CDS.194, kb|g.261670.CDS.765, kb|g.261670.CDS.1133, kb|g.261670.CDS.1414, kb|g.261670.CDS.1420, kb|g.261670.CDS.1416, kb|g.261670.CDS.1415